JX_bin_27_pep (JianfengLiu1/Biohydrogen_GEMs_iMeta): Reactions with no subsystem
Organism: an organism or community that the file does not name
13 reactions and 4 genes.

1. CTP synthase (NH3)
   ATP + Ammonia + UTP → ADP + CTP + H+ + Phosphate  (cytosol)
   Genes: JX_bin_27_GM001427

2. Biomass reaction
   0.000223 10-Formyltetrahydrofolate + 0.513689 L-Alanine + 0.000223 S-Adenosyl-L-methionine + 0.295792 L-Arginine + 0.241055 L-Asparagine + 0.241055 L-Aspartate + 54.1248 ATP + 0.005205 Calcium + 0.005205 Chloride + 0.000576 CoA + 0.0001 Co2+ + 0.133508 CTP + 0.000709 Copper + 0.09158 L-Cysteine + 0.026166 DATP + 0.027017 DCTP + 0.027017 DGTP + 0.026166 DTTP + 0.000223 FAD + 0.006715 Fe2+ + 0.007808 Iron (Fe3+) + 0.26316 L-Glutamine + 0.26316 L-Glutamate + 0.612638 Glycine + 0.215096 GTP + 48.6015 H2O + 0.094738 L-Histidine + 0.290529 L-Isoleucine + 0.195193 Potassium + 0.450531 L-Leucine + 0.343161 L-Lysine + 0.153686 L-Methionine + 0.008675 Magnesium + 0.000223 5,10-Methylenetetrahydrofolate + 0.000691 Manganese + 0.0001 Menaquinol 8 + 0.001831 NAD+ + 0.000447 NADP+ + 0.185265 L-Phenylalanine + 0.221055 L-Proline + 0.000223 Pyridoxal 5'-phosphate + 0.000223 Riboflavin C17H20N4O6 + 0.215792 L-Serine + 0.004338 Sulfate + 0.000223 5,6,7,8-Tetrahydrofolate + 0.000223 Thiamine diphosphate + 0.253687 L-Threonine + 0.056843 L-Tryptophan + 0.137896 L-Tyrosine + 0.1 Undecaprenyl-diphospho-N-acetylmuramoyl-(N-acetylglucosamine)-L-ala-D-glu-meso-2,6-diaminopimeloyl-D-ala-D-ala + 0.144104 UTP + 0.423162 L-Valine + 0.000341 Zinc → 53.95 ADP + 53.95 H+ + 53.9457 Phosphate + 0.773903 Diphosphate  (cytosol)

3. Cysteine lyase (nadph)
   L-Cysteine + H+ + NADPH → L-Alanine + Hydrogen sulfide + NADP+  (cytosol)
   Genes: JX_bin_27_GM000352

4. NADH oxidase, EC 1.6.3.1, 1.6.3.3
   H+ + NADH + O2 → Hydrogen peroxide + NAD+  (cytosol)
   Genes: JX_bin_27_GM000087

5. 6-pyruvoyl tetrahydro pterin synthase(2ahhmp forming)
   2-Amino-4-hydroxy-6-(erythro-1,2,3-trihydroxypropyl)dihydropteridine triphosphate + H2O → 2 Amino 4 hydroxy 6 hydroxymethyl 7 8 dihydropteridine + Glycolaldehyde + Inorganic triphosphate  (cytosol)

6. PRBT
   H+ + Ammonia + 5-Phospho-alpha-D-ribose 1-diphosphate → Diphosphate + 5-Phospho-beta-D-ribosylamine  (cytosol)

7. Homoserine deaminase, EC 4.4.1.1
   L-Homoserine → 2-Oxobutanoate + Ammonium  (cytosol)

8. 2-aceto-2-hydroxybutanoate synthase
   2-(alpha-Hydroxyethyl)thiamine diphosphate + 2-Oxobutanoate → (S)-2-Aceto-2-hydroxybutanoate + H+ + Thiamine diphosphate  (cytosol)
   Genes: JX_bin_27_GM001586

9. Pyruvate acetaldehydetransferase (decarboxylating)
   2 H+ + Pyruvate + Thiamine diphosphate → 2-(alpha-Hydroxyethyl)thiamine diphosphate + CO2  (cytosol)
   Genes: JX_bin_27_GM001586

10. Acetolactate synthase
   2-(alpha-Hydroxyethyl)thiamine diphosphate + Pyruvate → (S)-2-Acetolactate + H+ + Thiamine diphosphate  (cytosol)
   Genes: JX_bin_27_GM001586

11. ADD_respiratory1
   7 ADP + 11 H+ + 4 NADH + 2 O2 + 7 Phosphate → 7 ATP + 11 H2O + 4 NAD+  (cytosol)

12. NADH
   NADH ⇌ NAD+  (cytosol)

13. NADPH
   NADPH ⇌ NADP+  (cytosol)

Genes: JX_bin_27_GM001586, JX_bin_27_GM001427, JX_bin_27_GM000352, JX_bin_27_GM000087